Reactions with no subsystem in Escherichia coli (genome 562.61628) (part 2 of 4)
Subsystem of BiGGr 562_61628, a genome-scale metabolic model of Escherichia coli (genome 562.61628). It holds 580 reactions and 262 genes.

- sn-glycerol 3-phosphate(2-) + Octadecanoyl-phosphate (n-C18:0) -> 1-stearoyl-sn-glycero-3-phosphate(2-) + hydron + phosphate in the cytosol. Acyl-phosphate:glycerol-3-phosphate acyltransferase (C18:0), encoded by BDJGFDGB_00530.
- hydron + NADPH(4-) + Trans-octadec-2-enoyl-[acyl-carrier protein] -> NADP(3-) + Octadecanoyl-ACP (n-C18:0ACP) in the cytosol. Enoyl-[acyl-carrier-protein] reductase (NADPH) (n-C18:0), encoded by BDJGFDGB_03489.
- 3-Oxohexadecanoyl-[acyl-carrier protein] + hydron + NADPH(4-) <-> R-3-hydroxypalmitoyl-[acyl-carrier protein] + NADP(3-) in the cytosol. 3-oxoacyl-[acyl-carrier-protein] reductase (n-C16:0), encoded by BDJGFDGB_03295.
- R-3-hydroxypalmitoyl-[acyl-carrier protein] -> H2O + Trans-Hexadec-2-enoyl-[acyl-carrier protein] in the cytosol. 3-hydroxyacyl-[acyl-carrier-protein] dehydratase (n-C16:0), encoded by BDJGFDGB_03151 or BDJGFDGB_02259.
- hydron + NADPH(4-) + Trans-Hexadec-2-enoyl-[acyl-carrier protein] -> NADP(3-) + Palmitoyl-ACP (n-C16:0ACP) in the cytosol. Enoyl-[acyl-carrier-protein] reductase (NADPH) (n-C16:0), encoded by BDJGFDGB_03489.
- hydron + Malonyl-[acyl-carrier protein] + Palmitoyl-ACP (n-C16:0ACP) -> 3-Oxooctadecanoyl-[acyl-carrier protein] + Acyl carrier protein + CO2 in the cytosol. 3-oxoacyl-[acyl-carrier-protein] synthase (n-C18:0), encoded by BDJGFDGB_03297 or BDJGFDGB_04860.
- 3-Oxooctadecanoyl-[acyl-carrier protein] + hydron + NADPH(4-) <-> (R)-3-Hydroxyoctadecanoyl-[acyl-carrier protein] + NADP(3-) in the cytosol. 3-oxoacyl-[acyl-carrier-protein] reductase (n-C18:0), encoded by BDJGFDGB_03295.
- (R)-3-Hydroxyoctadecanoyl-[acyl-carrier protein] -> H2O + Trans-octadec-2-enoyl-[acyl-carrier protein] in the cytosol. 3-hydroxyacyl-[acyl-carrier-protein] dehydratase (n-C18:0), encoded by BDJGFDGB_03151 or BDJGFDGB_02259.
- 0.000223 (6R)-10-formyltetrahydrofolate(2-) [cytosol] + 2.6e-05 di-mu-sulfido-diiron(2+) [cytosol] + 0.000223 3-(all-trans-octaprenyl)benzene-1,2-diol [cytosol] + 0.00026 tetra-mu3-sulfido-tetrairon(2+) [cytosol] + 0.513689 L-alanine [cytosol] + 0.000223 (S)-S-adenosyl-L-methionine [cytosol] + 0.295792 L-argininium(1+) [cytosol] + 0.241055 L-asparagine [cytosol] + 0.241055 L-aspartate(1-) [cytosol] + 75.5522 ATP(4-) [cytosol] + 2e-06 biotinate [cytosol] + 0.005205 calcium(2+) [cytosol] + 0.005205 chloride [cytosol] + 0.000576 coenzyme A(4-) [cytosol] + 2.5e-05 cobalt(2+) [cytosol] + 0.133508 CTP(4-) [cytosol] + 0.000709 copper(2+) [cytosol] + 0.09158 L-cysteine zwitterion [cytosol] + 0.026166 dATP(4-) [cytosol] + 0.027017 dCTP(4-) [cytosol] + 0.027017 dGTP(4-) [cytosol] + 0.026166 dTTP(4-) [cytosol] + 0.000223 FAD [cytosol] + 0.006715 iron(2+) [cytosol] + 0.007808 iron(3+) [cytosol] + 0.26316 L-glutamine [cytosol] + 0.26316 L-glutamate(1-) [cytosol] + 0.612638 glycine [cytosol] + 0.215096 GTP(4-) [cytosol] + 70.0288 H2O [cytosol] + 0.094738 L-histidine zwitterion [cytosol] + 0.290529 L-isoleucine zwitterion [cytosol] + 0.195193 potassium(1+) [cytosol] + 0.019456 (KDO)2-lipid IVA(6-) [extracellular space] + 0.450531 L-leucine zwitterion [cytosol] + 0.343161 L-lysinium(1+) [cytosol] + 0.153686 L-methionine [cytosol] + 0.008675 magnesium(2+) [cytosol] + 0.000223 (6R)-5,10-methylenetetrahydrofolate(2-) [cytosol] + 0.000691 manganese(2+) [cytosol] + 7e-06 molybdate [cytosol] + 0.013894 Two disacharide linked murein units, pentapeptide crosslinked tetrapeptide (A2pm->D-ala) (middle of chain) [periplasm] + 0.001831 NAD(1-) [cytosol] + 0.000447 NADP(3-) [cytosol] + 0.013013 ammonium [cytosol] + 0.000323 nickel(2+) [cytosol] + 0.063814 1,2-dihexadecanoyl-sn-glycero-3-phosphoethanolamine zwitterion [periplasm] + 0.075214 Phosphatidylethanolamine (dihexadec-9enoyl, n-C16:1) [periplasm] + 0.185265 L-phenylalanine zwitterion [cytosol] + 0.000223 ferroheme b(2-) [cytosol] + 0.221055 L-proline [cytosol] + 0.000223 pyridoxal 5'-phosphate(2-) [cytosol] + 0.000223 riboflavin [cytosol] + 0.215792 L-serine [cytosol] + 0.000223 siroheme(8-) [cytosol] + 0.004338 sulfate [cytosol] + 9.8e-05 succinyl-CoA(5-) [cytosol] + 0.000223 (6S)-5,6,7,8-tetrahydrofolate(2-) [cytosol] + 0.000223 thiamine(1+) diphosphate(3-) [cytosol] + 0.253687 L-threonine zwitterion [cytosol] + 0.056843 L-tryptophan zwitterion [cytosol] + 0.137896 L-tyrosine [cytosol] + 5.5e-05 ditrans,polycis-undecaprenyl diphosphate(3-) [cytosol] + 0.144104 UTP(4-) [cytosol] + 0.423162 L-valine zwitterion [cytosol] + 0.000341 zinc(2+) [cytosol] -> 75.3772 ADP(3-) [cytosol] + 75.3772 hydron [cytosol] + 75.3732 phosphate [cytosol] + 0.773903 diphosphate(3-) [cytosol]. Biomass reaction, no gene assigned.
- hydron + Phosphatidylserine (dihexadecanoyl, n-C16:0) -> CO2 + 1,2-dihexadecanoyl-sn-glycero-3-phosphoethanolamine zwitterion in the cytosol. Phosphatidylserine decarboxylase (n-C16:0), encoded by BDJGFDGB_01799.
- hydron + Phosphatidylserine (dihexadec-9-enoyl, n-C16:1) -> CO2 + Phosphatidylethanolamine (dihexadec-9enoyl, n-C16:1) in the cytosol. Phosphatidylserine decarboxylase (n-C16:1), encoded by BDJGFDGB_01799.
- 2 (S)-S-adenosyl-L-methionine + Phosphatidylethanolamine (dihexadec-9enoyl, n-C16:1) -> 2 S-adenosyl-L-homocysteine zwitterion + Cyclopropane phosphatidylethanolamine (dihexadec-9,10-cyclo-anoyl, n-C16:0 cyclo) + 2 hydron in the cytosol. Cyclopropane fatty acid synthase (Phosphatidylethanolamine, n-C16:0), encoded by BDJGFDGB_04020.
- hydron + Phosphatidylserine (dioctadecanoyl, n-C18:0) -> CO2 + 1,2-distearoylphosphatidylethanolamine zwitterion in the cytosol. Phosphatidylserine decarboxylase (n-C18:0), encoded by BDJGFDGB_01799.
- FAD + hydron + NADPH(4-) -> FADH2(2-) + NADP(3-) in the cytosol. FAD reductase, encoded by BDJGFDGB_00176 and BDJGFDGB_00175.
- FADH2(2-) + 2 Fe-enterobactin -> 2 enterobactin + FAD + 2 iron(2+) + 2 hydron in the cytosol. Fe-enterobactin reduction (Fe(III)-unloading), no gene assigned.
- ATP(4-) + FADH2(2-) + 2 iron(2+) + H2O + SufBCD scaffold complex + 2 SufSE with bound sulfur -> ADP(3-) + FAD + 7 hydron + phosphate + SufBCD with bound [2Fe-2S] cluster + 2 SufSE sulfur acceptor complex in the cytosol. SUF [2Fe-2S] Synthesis, encoded by BDJGFDGB_04041 and BDJGFDGB_04044 and BDJGFDGB_04042 and BDJGFDGB_04043 and BDJGFDGB_04040.
- 4 hydron + SufBCD with bound [2Fe-2S] cluster -> di-mu-sulfido-diiron(2+) + SufBCD scaffold complex in the cytosol. SUF [2Fe-2S] Transfer, encoded by BDJGFDGB_04043 and BDJGFDGB_04042 and BDJGFDGB_04045 and BDJGFDGB_04044.
- di-mu-sulfido-diiron(2+) + (S)-S-adenosyl-L-methionine + (4R,5S)-dethiobiotin(1-) -> [2Fe-1S] desulfurated iron-sulfur cluster + biotinate + 5'-deoxyadenosine + hydron + L-methionine in the cytosol. Biotin synthase, encoded by BDJGFDGB_02959.
- [2Fe-1S] desulfurated iron-sulfur cluster + ATP(4-) + H2O + SufBCD scaffold complex + SufSE with bound sulfur -> ADP(3-) + 5 hydron + phosphate + SufBCD with bound [2Fe-2S] cluster + SufSE sulfur acceptor complex in the cytosol. SUF [2Fe-2S] regeneration, encoded by BDJGFDGB_04041 and BDJGFDGB_04040 and BDJGFDGB_04043 and BDJGFDGB_04042 and BDJGFDGB_04044.
- ATP(4-) + FADH2(2-) + 2 iron(2+) + H2O + SufBCD with bound [2Fe-2S] cluster + 2 SufSE with bound sulfur -> ADP(3-) + FAD + 7 hydron + phosphate + SufBCD with two bound [2Fe-2S] clusters + 2 SufSE sulfur acceptor complex in the cytosol. SUF [2Fe-2S] Synthesis II, encoded by BDJGFDGB_04041 and BDJGFDGB_04044 and BDJGFDGB_04042 and BDJGFDGB_04043 and BDJGFDGB_04040.
- FADH2(2-) + 2 hydron + SufBCD with two bound [2Fe-2S] clusters -> FAD + SufBCD with bound [4Fe-4S] cluster in the cytosol. SUF [4Fe-4S] Reduction, encoded by BDJGFDGB_04043 and BDJGFDGB_04042 and BDJGFDGB_04044.
- 4 hydron + SufBCD with bound [4Fe-4S] cluster -> tetra-mu3-sulfido-tetrairon(2+) + SufBCD scaffold complex in the cytosol. SUF [4Fe-4S] Transfer, encoded by BDJGFDGB_04043 and BDJGFDGB_04042 and BDJGFDGB_04045 and BDJGFDGB_04044.
- tetra-mu3-sulfido-tetrairon(2+) + 2 (S)-S-adenosyl-L-methionine + hydron + NAD(1-) + Octanoate (protein bound) -> di-mu-sulfido-diiron(2+) + 2 5'-deoxyadenosine + 2 iron(2+) + Lipoate (protein bound) + 2 L-methionine + NADH(2-) in the cytosol. Lipoate synthase, encoded by BDJGFDGB_02785.
- FADH2(2-) + 2 iron(2+) + 2 IscS with bound sulfur + IscU scaffold protein -> FAD + 6 hydron + 2 IscS sulfur acceptor protein + IscU with bound [2Fe-2S] cluster in the cytosol. ISC [2Fe-2S] Synthesis, encoded by BDJGFDGB_05080 and BDJGFDGB_05079.
- L-cysteine zwitterion + IscS sulfur acceptor protein -> L-alanine + IscS with bound sulfur in the cytosol. ISC Cysteine desulfuration, encoded by BDJGFDGB_05080.
- IscS with bound sulfur + MoaD Protein with bound AMP + NADH(2-) -> adenosine 5'-monophosphate(2-) + IscS sulfur acceptor protein + MoaD Protein with thiocarboxylate + NAD(1-) in the cytosol. MoaD sulfuration (nadh, assumed), encoded by BDJGFDGB_02969 and BDJGFDGB_05080.
- Cyclic pyranopterin monophosphate + copper(2+) + 2 MoaD Protein with thiocarboxylate -> 5 hydron + 2 MoaD Protein with carboxylate + Molybdopterin in the cytosol. Molybdopterin synthase, encoded by BDJGFDGB_02970 and BDJGFDGB_02969.
- ATP(4-) + hydron + MoaD Protein with carboxylate -> MoaD Protein with bound AMP + diphosphate(3-) in the cytosol. Molybdopterin synthase sulfurylase, encoded by BDJGFDGB_03018.
- ATP(4-) + hydron + Molybdopterin -> Adenylated molybdopterin + diphosphate(3-) in the cytosol. Molybdopterin adenylyltransferase, encoded by BDJGFDGB_02074.
- Molybdenum cofactor + Adenylated molybdopterin -> adenosine 5'-monophosphate(2-) + Bis-molybdenum cofactor + copper(2+) in the cytosol. Bis-molybdenum cofactor synthase, encoded by BDJGFDGB_03019.
- Bis-molybdenum cofactor + GTP(4-) + hydron -> Bis-molybdopterin mono-guanine dinucleotide + diphosphate(3-) in the cytosol. Bis-molybdopterin guanine dinucleotide synthase (single GDP), encoded by BDJGFDGB_01445 or (BDJGFDGB_01445 and BDJGFDGB_01444).
- Bis-molybdopterin mono-guanine dinucleotide + GTP(4-) + hydron -> Bis-molybdopterin guanine dinucleotide + diphosphate(3-) in the cytosol. Bis-molybdopterin guanine dinucleotide synthase, encoded by (BDJGFDGB_01445 and BDJGFDGB_01444) or BDJGFDGB_01445.
- Adenylated molybdopterin + Tungsten binding cofactor -> adenosine 5'-monophosphate(2-) + Tungsten bispterin cofactor + copper(2+) in the cytosol. Tungsten bispterin cofactor synthase, encoded by BDJGFDGB_03019.
- Tungsten bispterin cofactor + GTP(4-) + hydron -> Tungsten bispterin cofactor mono-guanine dinucleotide + diphosphate(3-) in the cytosol. Tungsten bispterin guanine dinucleotide synthase (single GDP), encoded by (BDJGFDGB_01445 and BDJGFDGB_01444) or BDJGFDGB_01445.
- Tungsten bispterin cofactor mono-guanine dinucleotide + GTP(4-) + hydron -> Tungsten bispterin cofactor guanine dinucleotide + diphosphate(3-) in the cytosol. Tungsten bispterin guanine dinucleotide synthase, encoded by (BDJGFDGB_01445 and BDJGFDGB_01444) or BDJGFDGB_01445.
- 2 hydron + Adenylated molybdopterin + tungstate -> adenosine 5'-monophosphate(2-) + copper(2+) + H2O + Tungsten binding cofactor in the cytosol. Tungsten pterin cofactor synthase, encoded by BDJGFDGB_03019.
- 2 hydron + molybdate + Adenylated molybdopterin -> adenosine 5'-monophosphate(2-) + copper(2+) + H2O + Molybdenum cofactor in the cytosol. Molybdenum cofactor synthase, encoded by BDJGFDGB_03019.
- GTP(4-) + hydron + Molybdenum cofactor -> Molybdopterin guanine dinucleotide + diphosphate(3-) in the cytosol. Molybdopterin guanine dinucleotide synthase, encoded by (BDJGFDGB_01445 and BDJGFDGB_01444) or BDJGFDGB_01445.
- CTP(4-) + hydron + Molybdenum cofactor -> Molybdopterin cytosine dinucleotide + diphosphate(3-) in the cytosol. Molybdopterin cytidine dinucleotide synthase, encoded by BDJGFDGB_00315.
- hydron + NADH(2-) + Trans-Tetradec-2-enoyl-[acyl-carrier protein] -> Myristoyl-ACP (n-C14:0ACP) + NAD(1-) in the cytosol. Enoyl-[acyl-carrier-protein] reductase (NADH) (n-C14:0), encoded by BDJGFDGB_03489.
- KDO(2)-lipid IV(A) with palmitoleoyl + Myristoyl-ACP (n-C14:0ACP) -> Acyl carrier protein + Cold adapted KDO(2)-lipid (A) in the cytosol. Endotoxin Synthesis (myristoyl transferase), encoded by BDJGFDGB_04236.
- sn-glycerol 3-phosphate(2-) + Myristoyl-ACP (n-C14:0ACP) -> 1-tetradecanoyl-sn-glycerol 3-phosphate + Acyl carrier protein in the cytosol. Glycerol-3-phosphate acyltransferase (C14:0), encoded by BDJGFDGB_03296 and BDJGFDGB_01666.
- 1-tetradecanoyl-sn-glycerol 3-phosphate + Myristoyl-ACP (n-C14:0ACP) -> Acyl carrier protein + 1,2-dimyrsitoylphosphatidate(2-) in the cytosol. 1-tetradecanoyl-sn-glycerol 3-phosphate O-acyltransferase (n-C14:0), encoded by BDJGFDGB_00489.
- hydron + Malonyl-[acyl-carrier protein] + Myristoyl-ACP (n-C14:0ACP) -> 3-Oxohexadecanoyl-[acyl-carrier protein] + Acyl carrier protein + CO2 in the cytosol. 3-oxoacyl-[acyl-carrier-protein] synthase (n-C16:0), encoded by BDJGFDGB_04860 or BDJGFDGB_03297.
- H2O + Myristoyl-ACP (n-C14:0ACP) -> Acyl carrier protein + hydron + tetradecanoate in the cytosol. Fatty-acyl-ACP hydrolase, encoded by BDJGFDGB_02552.
- hydron + NADPH(4-) + Trans-3-cis-9-palmitoleoyl-[acyl-carrier protein] -> Cis-hexadec-9-enoyl-[acyl-carrier protein] (n-C16:1) + NADP(3-) in the cytosol. Enoyl-[acyl-carrier-protein] reductase (NADPH) (n-C16:1), encoded by BDJGFDGB_03489.
- sn-glycerol 3-phosphate(2-) + Cis-hexadec-9-enoyl-[acyl-carrier protein] (n-C16:1) -> 1-hexadec-9-enoyl-sn-glycerol 3-phosphate + Acyl carrier protein in the cytosol. Glycerol-3-phosphate acyltransferase (C16:1), encoded by BDJGFDGB_03296 and BDJGFDGB_01666.
- 1-hexadec-9-enoyl-sn-glycerol 3-phosphate + Cis-hexadec-9-enoyl-[acyl-carrier protein] (n-C16:1) -> Acyl carrier protein + 1,2-dihexadec-9-enoyl-sn-glycerol 3-phosphate in the cytosol. 1-hexadec-7-enoyl-sn-glycerol 3-phosphate O-acyltransferase (n-C16:1), encoded by BDJGFDGB_00489.
- H2O + Cis-hexadec-9-enoyl-[acyl-carrier protein] (n-C16:1) -> Acyl carrier protein + hydron + palmitoleate in the cytosol. Fatty-acyl-ACP hydrolase, encoded by BDJGFDGB_02552.
- Dodecanoyl-ACP (n-C12:0ACP) + hydron + Malonyl-[acyl-carrier protein] -> 3-Oxotetradecanoyl-[acyl-carrier protein] + Acyl carrier protein + CO2 in the cytosol. 3-oxoacyl-[acyl-carrier-protein] synthase (n-C14:0), encoded by BDJGFDGB_04860 or BDJGFDGB_03297.
- hydron + NADPH(4-) + Trans-Dec-2-enoyl-[acyl-carrier protein] -> Decanoyl-ACP (n-C10:0ACP) + NADP(3-) in the cytosol. Enoyl-[acyl-carrier-protein] reductase (NADPH) (n-C10:0), encoded by BDJGFDGB_03489.
- Decanoyl-ACP (n-C10:0ACP) + H2O -> Acyl carrier protein + decanoate + hydron in the cytosol. Fatty-acyl-ACP hydrolase, encoded by BDJGFDGB_02552.
- hydron + NADH(2-) + Trans-3-cis-5-dodecenoyl-[acyl-carrier protein] -> Cis-dodec-5-enoyl-[acyl-carrier protein] (n-C12:1) + NAD(1-) in the cytosol. Enoyl-[acyl-carrier-protein] reductase (NADH) (n-C12:1), encoded by BDJGFDGB_03489.
- precorrin-2(7-) + NAD(1-) -> hydron + NADH(2-) + Sirohydrochlorin in the cytosol. Sirohydrochlorin dehydrogenase (NAD), encoded by BDJGFDGB_00862.
- hydron + Phosphatidylserine (ditetradec-7-enoyl, n-C14:1) -> CO2 + Phosphatidylethanolamine (ditetradec-7-enoyl, n-C14:1) in the cytosol. Phosphatidylserine decarboxylase (n-C14:1), encoded by BDJGFDGB_01799.
- hydron + NADH(2-) + Trans-Dec-2-enoyl-[acyl-carrier protein] -> Decanoyl-ACP (n-C10:0ACP) + NAD(1-) in the cytosol. Enoyl-[acyl-carrier-protein] reductase (NADH) (n-C10:0), encoded by BDJGFDGB_03489.
- 5-amino-1-(5-phospho-D-ribosyl)imidazole + H2O + NAD(1-) -> 4-amino-2-methyl-5-phosphonatooxymethylpyrimidine(2-) + 2 formate + 3 hydron + NADH(2-) in the cytosol. 4-amino-2-methyl-5-phosphomethylpyrimidine synthetase, encoded by BDJGFDGB_01611.
- hydron + NADH(2-) + Trans-Dodec-2-enoyl-[acyl-carrier protein] -> Dodecanoyl-ACP (n-C12:0ACP) + NAD(1-) in the cytosol. Enoyl-[acyl-carrier-protein] reductase (NADH) (n-C12:0), encoded by BDJGFDGB_03489.
- Dodecanoyl-ACP (n-C12:0ACP) + sn-glycerol 3-phosphate(2-) -> 1-lauroyl-sn-glycerol 3-phosphate(2-) + Acyl carrier protein in the cytosol. Glycerol-3-phosphate acyltransferase (C12:0), encoded by BDJGFDGB_03296 and BDJGFDGB_01666.
- Dodecanoyl-ACP (n-C12:0ACP) + H2O -> Acyl carrier protein + dodecanoate + hydron in the cytosol. Fatty-acyl-ACP hydrolase, encoded by BDJGFDGB_02552.
- 2-Acyl-sn-glycero-3-phosphoethanolamine (n-C12:0) + ATP(4-) + dodecanoate -> adenosine 5'-monophosphate(2-) + Phosphatidylethanolamine (didodecanoyl, n-C12:0) + diphosphate(3-) in the cytosol. 2-acyl-glycerophospho-ethanolamine acyltransferase (n-C12:0), encoded by BDJGFDGB_00257.
- 2-Acyl-sn-glycero-3-phosphoglycerol (n-C12:0) + ATP(4-) + dodecanoate -> adenosine 5'-monophosphate(2-) + Phosphatidylglycerol (didodecanoyl, n-C12:0) + diphosphate(3-) in the cytosol. 2-acyl-glycerophospho-glycerol acyltransferase (n-C12:0), encoded by BDJGFDGB_00257.
- hydron + NADH(2-) + Trans-Hexadec-2-enoyl-[acyl-carrier protein] -> NAD(1-) + Palmitoyl-ACP (n-C16:0ACP) in the cytosol. Enoyl-[acyl-carrier-protein] reductase (NADH) (n-C16:0), encoded by BDJGFDGB_03489.
- H2O + Palmitoyl-ACP (n-C16:0ACP) -> Acyl carrier protein + hydron + hexadecanoate in the cytosol. Fatty-acyl-ACP hydrolase, encoded by BDJGFDGB_02552.
- hydron + NADPH(4-) + Trans-Tetradec-2-enoyl-[acyl-carrier protein] -> Myristoyl-ACP (n-C14:0ACP) + NADP(3-) in the cytosol. Enoyl-[acyl-carrier-protein] reductase (NADPH) (n-C14:0), encoded by BDJGFDGB_03489.
- hydron + Myristoyl-ACP (n-C14:0ACP) + phosphate -> Acyl carrier protein + Tetradecanoyl-phosphate (n-C14:0) in the cytosol. Acyl-(acyl carrier protein):phosphate acyltransferase (C14:0), encoded by BDJGFDGB_03296 and BDJGFDGB_03292.
- sn-glycerol 3-phosphate(2-) + Tetradecanoyl-phosphate (n-C14:0) -> 1-tetradecanoyl-sn-glycerol 3-phosphate + hydron + phosphate in the cytosol. Acyl-phosphate:glycerol-3-phosphate acyltransferase (C14:0), encoded by BDJGFDGB_00530.
- hydron + Phosphatidylserine (didodecanoyl, n-C12:0) -> CO2 + Phosphatidylethanolamine (didodecanoyl, n-C12:0) in the cytosol. Phosphatidylserine decarboxylase (n-C12:0), encoded by BDJGFDGB_01799.
- But-2-enoyl-[acyl-carrier protein] + hydron + NADH(2-) -> Butyryl-ACP (n-C4:0ACP) + NAD(1-) in the cytosol. Enoyl-[acyl-carrier-protein] reductase (NADH) (n-C4:0), encoded by BDJGFDGB_03489.
- hydron + NADH(2-) + 4-oxobutanoate <-> Gamma-hydroxybutyrate + NAD(1-) in the cytosol. Gamma-hydroxybutyrate dehydrogenase (NADH), encoded by BDJGFDGB_01473.
- glyceraldehyde 3-phosphate(2-) + NAD(1-) + phosphate <-> 3-phosphonato-D-glyceroyl phosphate(4-) + hydron + NADH(2-) in the cytosol. glyceraldehyde-3-phosphate dehydrogenase, encoded by BDJGFDGB_03683.
- hydron + Phosphatidylserine (dioctadec-11-enoyl, n-C18:1) -> CO2 + Phosphatidylethanolamine (dioctadec-11-enoyl, n-C18:1) in the cytosol. Phosphatidylserine decarboxylase (n-C18:1), encoded by BDJGFDGB_01799.
- 2 (S)-S-adenosyl-L-methionine + Phosphatidylethanolamine (dioctadec-11-enoyl, n-C18:1) -> 2 S-adenosyl-L-homocysteine zwitterion + Cyclopropane phosphatidylethanolamine (dioctadec-11,12-cyclo-anoyl, n-C18:0 cyclo) + 2 hydron in the cytosol. Cyclopropane fatty acid synthase (Phosphatidylethanolamine, n-C18:0), encoded by BDJGFDGB_04019.
- hydron + NADH(2-) + Trans-Hex-2-enoyl-[acyl-carrier protein] -> Hexanoyl-ACP (n-C6:0ACP) + NAD(1-) in the cytosol. Enoyl-[acyl-carrier-protein] reductase (NADH) (n-C6:0), encoded by BDJGFDGB_03489.
- hydron + NADH(2-) + Trans-Oct-2-enoyl-[acyl-carrier protein] -> NAD(1-) + Octanoyl-ACP (n-C8:0ACP) in the cytosol. Enoyl-[acyl-carrier-protein] reductase (NADH) (n-C8:0), encoded by BDJGFDGB_03489.
- hydron + Octanoyl-ACP (n-C8:0ACP) -> Acyl carrier protein + Octanoate (protein bound) in the cytosol. Lipoyl(octanoyl) transferase, encoded by BDJGFDGB_02787.
- hydrogen peroxide + hydron + NADH(2-) -> 2 H2O + NAD(1-) in the cytosol. NADH peroxidase (EC 1.11.1.1), encoded by BDJGFDGB_02761 and BDJGFDGB_02760. Rhea 18509.
- coenzyme A(4-) + 2 Flavodoxin semi oxidized + pyruvate <-> acetyl-CoA(4-) + CO2 + 2 Flavodoxin reduced + hydron in the cytosol. Pyruvate synthase, encoded by (BDJGFDGB_03627 and BDJGFDGB_02843) or (BDJGFDGB_03627 and BDJGFDGB_00337).
- 2-C-methyl-D-erythritol 2,4-cyclic diphosphate(2-) + 2 Flavodoxin reduced + hydron -> 2 Flavodoxin semi oxidized + (2E)-4-hydroxy-3-methylbut-2-enyl diphosphate(3-) + H2O in the cytosol. 2C-methyl-D-erythritol 2,4 cyclodiphosphate dehydratase, encoded by (BDJGFDGB_05064 and BDJGFDGB_00337) or (BDJGFDGB_05064 and BDJGFDGB_02843).
- 2 Flavodoxin semi oxidized + NADPH(4-) -> 2 Flavodoxin reduced + hydron + NADP(3-) in the cytosol. Flavodoxin reductase (NADPH), encoded by (BDJGFDGB_01527 and BDJGFDGB_00337) or (BDJGFDGB_01527 and BDJGFDGB_02843).
- ATP(4-) + 2 Flavodoxin reduced + 2 hydron -> dATP(4-) + 2 Flavodoxin semi oxidized + H2O in the cytosol. Ribonucleoside-triphosphate reductase (ATP) (flavodoxin), encoded by (BDJGFDGB_01527 and BDJGFDGB_02843 and BDJGFDGB_01880 and BDJGFDGB_01879) or (BDJGFDGB_01527 and BDJGFDGB_00337 and BDJGFDGB_01880 and BDJGFDGB_01879) or (BDJGFDGB_02843 and BDJGFDGB_01880) or (BDJGFDGB_00337 and BDJGFDGB_01880).
- 2 Flavodoxin reduced + GTP(4-) + 2 hydron -> dGTP(4-) + 2 Flavodoxin semi oxidized + H2O in the cytosol. Ribonucleoside-triphosphate reductase (GTP) (flavodoxin), encoded by (BDJGFDGB_01527 and BDJGFDGB_00337 and BDJGFDGB_01880 and BDJGFDGB_01879) or (BDJGFDGB_00337 and BDJGFDGB_01880) or (BDJGFDGB_01527 and BDJGFDGB_02843 and BDJGFDGB_01880 and BDJGFDGB_01879) or (BDJGFDGB_02843 and BDJGFDGB_01880).
- CTP(4-) + 2 Flavodoxin reduced + 2 hydron -> dCTP(4-) + 2 Flavodoxin semi oxidized + H2O in the cytosol. Ribonucleoside-triphosphate reductase (CTP) (flavodoxin), encoded by (BDJGFDGB_01527 and BDJGFDGB_02843 and BDJGFDGB_01880 and BDJGFDGB_01879) or (BDJGFDGB_01527 and BDJGFDGB_00337 and BDJGFDGB_01880 and BDJGFDGB_01879) or (BDJGFDGB_00337 and BDJGFDGB_01880) or (BDJGFDGB_02843 and BDJGFDGB_01880).
- 2 Flavodoxin reduced + 2 hydron + UTP(4-) -> dUTP(4-) + 2 Flavodoxin semi oxidized + H2O in the cytosol. Ribonucleoside-triphosphate reductase (UTP) (flavodoxin), encoded by (BDJGFDGB_01527 and BDJGFDGB_02843 and BDJGFDGB_01880 and BDJGFDGB_01879) or (BDJGFDGB_01527 and BDJGFDGB_00337 and BDJGFDGB_01880 and BDJGFDGB_01879) or (BDJGFDGB_02843 and BDJGFDGB_01880) or (BDJGFDGB_00337 and BDJGFDGB_01880).
- hydron + Malonyl-[acyl-carrier protein] + malonyl-CoA methyl ester(4-) -> CO2 + coenzyme A(4-) + 3-Oxo-glutaryl-[acyl-carrier protein] methyl ester in the cytosol. 3-Oxo-glutaryl-[ACP] methyl ester synthase, encoded by BDJGFDGB_03293.
- hydron + NADPH(4-) + 3-Oxo-glutaryl-[acyl-carrier protein] methyl ester -> 3-Hydroxyglutaryl-[acyl-carrier protein] methyl ester + NADP(3-) in the cytosol. 3-Oxo-glutaryl-[ACP] methyl ester reductase, encoded by BDJGFDGB_03295.
- 3-Hydroxyglutaryl-[acyl-carrier protein] methyl ester -> Enoylglutaryl-[acyl-carrier protein] methyl ester + H2O in the cytosol. 3-Oxo-glutaryl-[ACP] methyl ester dehydratase, encoded by BDJGFDGB_02259.
- Enoylglutaryl-[acyl-carrier protein] methyl ester + hydron + NADPH(4-) -> Glutaryl-[acyl-carrier protein] methyl ester + NADP(3-) in the cytosol. Enoylglutaryl-[ACP] methyl ester reductase, encoded by BDJGFDGB_03489.
- Glutaryl-[acyl-carrier protein] methyl ester + hydron + Malonyl-[acyl-carrier protein] -> Acyl carrier protein + CO2 + 3-Oxo-pimeloyl-[acyl-carrier protein] methyl ester in the cytosol. 3-Oxo-pimeloyl-[ACP] methyl ester synthase, encoded by BDJGFDGB_04860.
- hydron + NADPH(4-) + 3-Oxo-pimeloyl-[acyl-carrier protein] methyl ester -> 3-Hydroxypimeloyl-[acyl-carrier protein] methyl ester + NADP(3-) in the cytosol. 3-Oxo-pimeloyl-[ACP] methyl ester reductase, encoded by BDJGFDGB_03295.
- 3-Hydroxypimeloyl-[acyl-carrier protein] methyl ester -> Enoylpimeloyl-[acyl-carrier protein] methyl ester + H2O in the cytosol. 3-Oxo-pimeloyl-[ACP] methyl ester dehydratase, encoded by BDJGFDGB_02259.
- Enoylpimeloyl-[acyl-carrier protein] methyl ester + hydron + NADPH(4-) -> NADP(3-) + Pimeloyl-[acyl-carrier protein] methyl ester in the cytosol. Enoylpimeloyl-[ACP] methyl ester reductase, encoded by BDJGFDGB_03489.
- H2O + Pimeloyl-[acyl-carrier protein] methyl ester -> methanol + Pimeloyl-[acyl-carrier protein] in the cytosol. Pimeloyl-[ACP] methyl ester esterase, encoded by BDJGFDGB_00915.
- L-alanine + Pimeloyl-[acyl-carrier protein] -> (8S)-8-amino-7-oxononanoic acid zwitterion + Acyl carrier protein + CO2 in the cytosol. 8-amino-7-oxononanoate synthase, encoded by BDJGFDGB_02960.
- coenzyme A(4-) + 3-hydroxy-5-phosphonooxypentane-2,4-dione -> acetyl-CoA(4-) + glycerone phosphate(2-) in the cytosol. 3-hydroxy-2,4-pentadione 5-phosphate thiolase, encoded by BDJGFDGB_03818.
- acetyl-CoA(4-) + DTDP-4-amino-4,6-dideoxy-D-galactose -> coenzyme A(4-) + DTDP-4-acetamido-4,6-dideoxy-D-galactose + hydron in the cytosol. DTDP-4-amino-4,6-dideoxy-D-glucose acetyltransferase, encoded by BDJGFDGB_01364.
- DTDP-4-acetamido-4,6-dideoxy-D-galactose + beta-D-ManNAcA-(1->4)-alpha-D-GlcNAc-1-diphospho-ditrans,polycis-undecaprenol(3-) -> dTDP(3-) + hydron + alpha-D-FucNAc4-(1->4)-beta-D-ManNAcA-(1->4)-D-GlcNAc-undecaprenyl diphosphate(3-) in the cytosol. DTDP-N-4-acetamido-4,6-dideoxy-D-galactose transferase, encoded by BDJGFDGB_01367.
- hydron + phosphate + Cis-tetradec-7-enoyl-[acyl-carrier protein] (n-C14:1) -> Acyl carrier protein + Tetradecanoyl-phosphate (n-C14:1) in the cytosol. Acyl-(acyl carrier protein):phosphate acyltransferase (C14:1), encoded by BDJGFDGB_03296 and BDJGFDGB_03292.
- sn-glycerol 3-phosphate(2-) + Tetradecanoyl-phosphate (n-C14:1) -> 1-tetradec-7-enoyl-sn-glycerol 3-phosphate + hydron + phosphate in the cytosol. Acyl-phosphate:glycerol-3-phosphate acyltransferase (C14:1), encoded by BDJGFDGB_00530.
- hydron + Cis-hexadec-9-enoyl-[acyl-carrier protein] (n-C16:1) + phosphate -> Acyl carrier protein + Hexadecanoyl-phosphate (n-C16:1) in the cytosol. Acyl-(acyl carrier protein):phosphate acyltransferase (C16:1), encoded by BDJGFDGB_03296 and BDJGFDGB_03292.
- sn-glycerol 3-phosphate(2-) + Hexadecanoyl-phosphate (n-C16:1) -> 1-hexadec-9-enoyl-sn-glycerol 3-phosphate + hydron + phosphate in the cytosol. Acyl-phosphate:glycerol-3-phosphate acyltransferase (C16:1), encoded by BDJGFDGB_00530.
- FADH2(2-) + 2 hydron + IscU with two bound [2Fe-2S] clusters -> FAD + IscU with bound [4Fe-4S] cluster in the cytosol. ISC [4Fe-4S] Reduction, encoded by BDJGFDGB_05079.
- 4 hydron + IscU with bound [4Fe-4S] cluster -> tetra-mu3-sulfido-tetrairon(2+) + IscU scaffold protein in the cytosol. ISC [4Fe-4S] Transfer, encoded by BDJGFDGB_05079 and BDJGFDGB_05078.
- 2 tetra-mu3-sulfido-tetrairon(2+) + hydrogen peroxide + 2 hydron -> 2 [3Fe-4S] damaged iron-sulfur cluster + 2 iron(3+) + 2 H2O in the cytosol. Iron-sulfur cluster damage (peroxide, spontaneous), spontaneous (no gene).
- [3Fe-4S] damaged iron-sulfur cluster + iron(2+) -> tetra-mu3-sulfido-tetrairon(2+) in the cytosol. Iron-sulfur cluster repair, encoded by BDJGFDGB_01855.
- 2 tetra-mu3-sulfido-tetrairon(2+) + 2 hydron + 2 nitric oxide -> 2 [3Fe-4S] damaged iron-sulfur cluster + 2 iron(3+) + H2O + dinitrogen oxide in the cytosol. Iron-sulfur cluster damage (nitrous oxide, spontaneous), spontaneous (no gene).
- [2Fe-1S] desulfurated iron-sulfur cluster + IscS with bound sulfur + IscU scaffold protein -> 4 hydron + IscS sulfur acceptor protein + IscU with bound [2Fe-2S] cluster in the cytosol. ISC [2Fe-2S] regeneration, encoded by BDJGFDGB_05079 and BDJGFDGB_05080.
- 4 hydron + IscU with bound [2Fe-2S] cluster -> di-mu-sulfido-diiron(2+) + IscU scaffold protein in the cytosol. ISC [2Fe-2S] Transfer, encoded by BDJGFDGB_05079 and BDJGFDGB_05078.
- FADH2(2-) + 2 iron(2+) + 2 IscS with bound sulfur + IscU with bound [2Fe-2S] cluster -> FAD + 6 hydron + 2 IscS sulfur acceptor protein + IscU with two bound [2Fe-2S] clusters in the cytosol. ISC [2Fe-2S] Synthesis II, encoded by BDJGFDGB_05080 and BDJGFDGB_05079.
- (6S)-5-formyltetrahydrofolate(2-) + hydron -> H2O + (6R)-5,10-methenyltetrahydrofolate in the cytosol. Aminomethyltransferase, encoded by BDJGFDGB_00354. Rhea 34767.
- Dodecanoyl-ACP (n-C12:0ACP) + hydron + phosphate -> Acyl carrier protein + Dodecanoly-phosphate (n-C12:0) in the cytosol. Acyl-(acyl carrier protein):phosphate acyltransferase (C12:0), encoded by BDJGFDGB_03296 and BDJGFDGB_03292.
- Dodecanoly-phosphate (n-C12:0) + sn-glycerol 3-phosphate(2-) -> 1-lauroyl-sn-glycerol 3-phosphate(2-) + hydron + phosphate in the cytosol. Acyl-phosphate:glycerol-3-phosphate acyltransferase (C12:0), encoded by BDJGFDGB_00530.
- hydron + Palmitoyl-ACP (n-C16:0ACP) + phosphate -> Acyl carrier protein + Hexadecanoyl-phosphate (n-C16:0) in the cytosol. Acyl-(acyl carrier protein):phosphate acyltransferase (C16:0), encoded by BDJGFDGB_03296 and BDJGFDGB_03292.
- H2O + Hexadecanoyl-phosphate (n-C16:0) -> 2 hydron + hexadecanoate + phosphate in the cytosol. Acylphosphatase (C16:0), encoded by BDJGFDGB_03167.
- 6,7-Dihydropteridine + 3 hydron + NADPH(4-) -> NADP(3-) + 5,6,7,8-tetrahydropteridine in the cytosol. Dihydropteridine reductase, encoded by BDJGFDGB_02725.
- 6,7-Dihydropteridine + 3 hydron + NADH(2-) -> NAD(1-) + 5,6,7,8-tetrahydropteridine in the cytosol. Dihydropteridine reductase (NADH), encoded by BDJGFDGB_02725.
- ATP(4-) + dehydroglycinate + 1-deoxy-D-xylulose 5-phosphate(2-) + hydron + IscS with bound sulfur + NADPH(4-) -> 4-methyl-5-(2-phosphonatooxyethyl)thiazole(2-) + adenosine 5'-monophosphate(2-) + CO2 + 2 H2O + IscS sulfur acceptor protein + NADP(3-) + diphosphate(3-) in the cytosol. Thiazole phosphate synthesis, encoded by BDJGFDGB_02572 and BDJGFDGB_01605 and BDJGFDGB_05080 and BDJGFDGB_01609 and BDJGFDGB_01607.
- ATP(4-) + hydron + octanoate -> adenosine 5'-monophosphate(2-) + Octanoate (protein bound) + diphosphate(3-) in the cytosol. Octanoate non-lipoylated apo domain ligase, encoded by BDJGFDGB_02046.
- ATP(4-) + hydron + Ecoli_panGEMs__h2co3 + L-threonine zwitterion -> Ecoli_panGEMs__C20641 + H2O + diphosphate(3-) in the cytosol. ATP:L-threonyl,HCO3- adenylyltransferase, encoded by BDJGFDGB_00779.
- Ecoli_panGEMs__C17324 + Ecoli_panGEMs__C20641 -> Ecoli_panGEMs__C20751 + adenosine 5'-monophosphate(2-) in the cytosol. L-threonylcarbamoyladenylate:adenine37 in tRNA N6-L-threonylcarbamoyltransferase, encoded by BDJGFDGB_00536.
- 2-Acyl-sn-glycero-3-phosphoglycerol (n-C16:0) + ATP(4-) + hexadecanoate -> adenosine 5'-monophosphate(2-) + Phosphatidylglycerol (dihexadecanoyl, n-C16:0) + diphosphate(3-) in the cytosol. 2-acyl-glycerophospho-glycerol acyltransferase (n-C16:0), encoded by BDJGFDGB_00257.
- 2-Acyl-sn-glycero-3-phosphoglycerol (n-C16:0) + Phosphatidylglycerol (dihexadecanoyl, n-C16:0) -> Acyl phosphatidylglycerol (n-C16:0) + sn-glycero-3-phosphoglycerol(1-) in the cytosol. Lysophospholipase L2 (acyltransferase, 2-acyl-glycerophosphoglycerol, n-C16:0), encoded by BDJGFDGB_01412.
- 2-hexadecanoyl-sn-glycero-3-phosphoethanolamine zwitterion + Phosphatidylglycerol (dihexadecanoyl, n-C16:0) -> Acyl phosphatidylglycerol (n-C16:0) + glycerophosphatidylethanolamine in the cytosol. Lysophospholipase L2 (acyltransferase, 2-acyl-glycerophosphoethanolamine, n-C16:0), encoded by BDJGFDGB_01412.
- sn-glycerol 3-phosphate(2-) + Hexadecanoyl-phosphate (n-C16:0) -> 1-palmitoyl-sn-glycerol 3-phosphate(2-) + hydron + phosphate in the cytosol. Acyl-phosphate:glycerol-3-phosphate acyltransferase (C16:0), encoded by BDJGFDGB_00530.
- Dodecanoly-phosphate (n-C12:0) + H2O -> dodecanoate + 2 hydron + phosphate in the cytosol. Acylphosphatase (C12:0), encoded by BDJGFDGB_03167.
- H2O + Hexadecanoyl-phosphate (n-C16:1) -> 2 hydron + palmitoleate + phosphate in the cytosol. Acylphosphatase (C16:1), encoded by BDJGFDGB_03167.
- 2-Acyl-sn-glycero-3-phosphoethanolamine (n-C16:1) + ATP(4-) + palmitoleate -> adenosine 5'-monophosphate(2-) + Phosphatidylethanolamine (dihexadec-9enoyl, n-C16:1) + diphosphate(3-) in the cytosol. 2-acyl-glycerophospho-ethanolamine acyltransferase (n-C16:1), encoded by BDJGFDGB_00257.
- 2-Acyl-sn-glycero-3-phosphoglycerol (n-C16:1) + ATP(4-) + palmitoleate -> adenosine 5'-monophosphate(2-) + Phosphatidylglycerol (dihexadec-9-enoyl, n-C16:1) + diphosphate(3-) in the cytosol. 2-acyl-glycerophospho-glycerol acyltransferase (n-C16:1), encoded by BDJGFDGB_00257.
- 2-Acyl-sn-glycero-3-phosphoglycerol (n-C16:1) + Phosphatidylglycerol (dihexadec-9-enoyl, n-C16:1) -> Acyl phosphatidylglycerol (n-C16:1) + sn-glycero-3-phosphoglycerol(1-) in the cytosol. Lysophospholipase L2 (acyltransferase, 2-acyl-glycerophosphoglycerol, n-C16:1), encoded by BDJGFDGB_01412.
- 2 (S)-S-adenosyl-L-methionine + Phosphatidylglycerol (dihexadec-9-enoyl, n-C16:1) -> 2 S-adenosyl-L-homocysteine zwitterion + Cyclopropane phosphatidylglycerol (dihexadec-9,10-cyclo-anoyl, n-C16:0 cyclo) + 2 hydron in the cytosol. Cyclopropane fatty acid synthase (Phosphatidylglycerol, n-C16:0), encoded by BDJGFDGB_04019.
- 2-Acyl-sn-glycero-3-phosphoethanolamine (n-C16:1) + Phosphatidylglycerol (dihexadec-9-enoyl, n-C16:1) -> Acyl phosphatidylglycerol (n-C16:1) + glycerophosphatidylethanolamine in the cytosol. Lysophospholipase L2 (acyltransferase, 2-acyl-glycerophosphoethanolamine, n-C16:1), encoded by BDJGFDGB_01412.
- H2O + Tetradecanoyl-phosphate (n-C14:1) -> 2 hydron + phosphate + myristoleate in the cytosol. Acylphosphatase (C14:1), encoded by BDJGFDGB_03167.
- 2-Acyl-sn-glycero-3-phosphoethanolamine (n-C14:1) + ATP(4-) + myristoleate -> adenosine 5'-monophosphate(2-) + Phosphatidylethanolamine (ditetradec-7-enoyl, n-C14:1) + diphosphate(3-) in the cytosol. 2-acyl-glycerophospho-ethanolamine acyltransferase (n-C14:1), encoded by BDJGFDGB_00257.
- 2-Acyl-sn-glycero-3-phosphoglycerol (n-C14:1) + ATP(4-) + myristoleate -> adenosine 5'-monophosphate(2-) + Phosphatidylglycerol (ditetradec-7-enoyl, n-C14:1) + diphosphate(3-) in the cytosol. 2-acyl-glycerophospho-glycerol acyltransferase (n-C14:1), encoded by BDJGFDGB_00257.
- 2-Acyl-sn-glycero-3-phosphoglycerol (n-C14:1) + Phosphatidylglycerol (ditetradec-7-enoyl, n-C14:1) -> Acyl phosphatidylglycerol (n-C14:1) + sn-glycero-3-phosphoglycerol(1-) in the cytosol. Lysophospholipase L2 (acyltransferase, 2-acyl-glycerophosphoglycerol, n-C14:1), encoded by BDJGFDGB_01412.
- 2-Acyl-sn-glycero-3-phosphoethanolamine (n-C14:1) + Phosphatidylglycerol (ditetradec-7-enoyl, n-C14:1) -> Acyl phosphatidylglycerol (n-C14:1) + glycerophosphatidylethanolamine in the cytosol. Lysophospholipase L2 (acyltransferase, 2-acyl-glycerophosphoethanolamine, n-C14:1), encoded by BDJGFDGB_01412.
- acetyl-CoA(4-) + L-phenylalanine zwitterion -> Ecoli_panGEMs__C03519 + coenzyme A(4-) in the cytosol. acetyl-CoA:L-phenylalanine N-acetyltransferase, encoded by BDJGFDGB_00949.
- acetyl-CoA(4-) + Rhamanosyl-N-acetylglucosamyl-undecaprenyl diphosphate -> O-acetyl-rhamanosyl-N-acetylglucosamyl-undecaprenyl diphosphate + coenzyme A(4-) in the cytosol. Rhamanosyl-N-acetylglucosamyl-undecaprenyl diphosphate O-acetyltransferase (LPS O16 antigen biosynthesis), encoded by GAP.
- O-acetyl-rhamanosyl-N-acetylglucosamyl-undecaprenyl diphosphate + UDP-alpha-D-glucose(2-) -> Glucosyl-O-acetyl-rhamanosyl-N-acetylglucosamyl-undecaprenyl diphosphate + hydron + UDP(3-) in the cytosol. Glucosyltransferase I (LPS O16 antigen biosynthesis), encoded by GAP.